One subsystem of 2702.94 (emmamglass/bacterialvaginosis_interactions), a genome-scale metabolic model of Gardnerella vaginalis: 6 reactions and 10 genes.
The model file names no subsystems; reactions are grouped by the subsystem or pathway that their identifiers have in BiGG, VMH, KEGG or MetaCyc, so a group may be only a fragment of its pathway.
The model names genes by KEGG entries, such as pdo:PSDT_0519. These are probably homologs, not this organism's own genes.

1. Sn-Glycerol-3-Phosphate Phosphohydrolase, EC 3.1.3.21
   Glycerol-3-phosphate + H2O → Glycerol + Phosphate  (cytosol)
   Genes: pdo:PSDT_0519 or goq:ACH46_11765

2. Monoacylglycerol Acylhydrolase, EC 3.1.1.23, 3.1.1.79
   Glyceride + H2O ⇌ Carboxylic acid + H+ + Glycerol  (cytosol)
   Genes: nah:F5544_14735

3. Phosphatidylglycerol:Membrane-Derived-Oligosaccharide-D-Glucose Glycerophosphotransferase, EC 2.7.8.20
   Diglucosyl-diacylglycerol + Phosphatidylglycerol ⇌ Glycerophosphoglycoglycerolipid + 1,2-Diacyl-sn-glycerol  (cytosol)
   Genes: kzo:NCTC404_02140

4. UDPglucose:1,2-diacylglycerol 3-D-glucosyltransferase, EC 2.4.1.157, 2.4.1.336
   UDP-glucose + 1,2-Diacyl-sn-glycerol ⇌ Glcbeta1->3acyl2Gro + UDP  (cytosol)
   Genes: bpsc:BBPC_0432 or mpz:Marpi_0366

5. ATP:1,2-diacylglycerol 3-phosphotransferase, EC 2.7.1.107
   ATP + 1,2-Diacyl-sn-glycerol ⇌ ADP + H+ + 1,2-diacyl-sn-glycerol 3-phosphate  (cytosol)
   Genes: apr:Apre_0330 or sij:SCIP_0359 or anm:GFC28_1522

6. Digalactosyl-diacylglycerol galactohydrolase, EC 3.2.1.22
   2,3-Di-O-acyl-1-O-(6-O-alpha-D-galactosyl-beta-D-galactosyl)-D- glycerol + H2O ⇌ MGDG + alpha-D-Galactose  (cytosol)
   Genes: sij:SCIP_0052

Genes: pdo:PSDT_0519, goq:ACH46_11765, kzo:NCTC404_02140, bpsc:BBPC_0432, mpz:Marpi_0366, apr:Apre_0330, sij:SCIP_0359, anm:GFC28_1522, nah:F5544_14735, sij:SCIP_0052

Subsystem: Glycerolipid metabolism